NT5014 (franciscozorrilla/melanie_screen_GEMs): genome-scale metabolic model of an organism or community that the file does not name
File NT5014.xml in the GitHub repository franciscozorrilla/melanie_screen_GEMs.
Description: This model was built with CarveMe version 1.4.1

The model has 2432 reactions, 1497 metabolites and 489 genes. Metabolites by compartment: cytosol 929, periplasm 306, extracellular space 262.
The model file names no subsystems; reactions are grouped by the subsystem or pathway that their identifiers have in BiGG, VMH, KEGG or MetaCyc, so a group may be only a fragment of its pathway.

Subsystems (reactions, genes):
- Exchange and demand reactions: 256, 0
- Glycerophospholipid metabolism: 214, 10
- Transport, Inner Membrane: 206, 26
- Transport: 141, 49
- Cofactor and Prosthetic Group Biosynthesis: 133, 85
- Transport, Outer Membrane Porin: 131, 1
- Cell Envelope Biosynthesis: 126, 29
- Nucleotide Salvage Pathway: 124, 40
- Alternate Carbon Metabolism: 109, 42
- Lipopolysaccharide Biosynthesis / Recycling: 70, 20
- Transport, extracellular: 66, 7
- Membrane Lipid Metabolism: 63, 11
- Inorganic Ion Transport and Metabolism: 55, 18
- Transport, Outer Membrane: 40, 6
- Oxidative Phosphorylation: 39, 21
- Murein Recycling: 33, 10
- Reactions with no subsystem: 29, 10
- Tyrosine, Tryptophan, and Phenylalanine Metabolism: 25, 19
- Purine and Pyrimidine Biosynthesis: 23, 21
- Arginine and proline metabolism: 22, 9
- Glycolysis / Gluconeogenesis: 21, 21
- Folate Metabolism: 18, 13
- Fatty Acid Metabolism: 16, 0
- Amino acids and related molecules: 15, 2
- Methionine Metabolism: 15, 11
- Membrane Metabolism: 15, 0
- Murein Biosynthesis: 15, 3
- Aromatic Compound degradation: 14, 1
- Fatty acid synthesis: 14, 5
- Pentose phosphate pathway: 14, 6
- Cysteine Metabolism: 13, 19
- Threonine and Lysine Metabolism: 13, 12
- Pyruvate metabolism: 12, 10
- Valine, leucine, and isoleucine metabolism: 12, 2
- Citric Acid Cycle: 12, 2
- Glycine and Serine Metabolism: 11, 10
- 4 hydroxyphenylacetate catabolism: 10, 3
- PHAs Metabolism: 10, 0
- Vitamins and Cofactor Biosynthesis: 10, 7
- Carbohydrates and related molecules: 9, 1
- Tyrosine metabolism: 8, 2
- Nucleotides and nucleic acids: 8, 3
- Amino Acid Metabolism: 8, 4
- Alanine and Aspartate Metabolism: 8, 5
- Histidine metabolism: 8, 4
- Energy Metabolism: 8, 10
- Sulfur metabolism: 7, 0
- Phosphate and sulfur: 7, 0
- Central Metabolism: 7, 6
- NAD Metabolism: 7, 6
- Galactose metabolism: 6, 1
- Lipids: 6, 6
- Nitrogen metabolism: 6, 5
- Valine, leucine and isoleucine degradation: 6, 1
- Glutamate metabolism: 6, 6
- Anaplerotic Reactions: 6, 4
- TCA cycle: 5, 4
- Methylglyoxal Metabolism: 5, 3
- Butanoate metabolism: 4, 1
- Lysine biosynthesis: 4, 3
- Nucleotide Metabolism: 4, 4
- Nucleotides: 4, 2
- Redox Metabolism: 4, 0
- ATP-driven transport: 4, 2
- Pyrimidine metabolism: 4, 3
- Glycine, serine, alanine, and threonine metabolism: 4, 3
- Aromatic Acid Breakdown: 3, 1
- Pyrimidine catabolism: 3, 1
- Respiratory chain: 3, 5
- Putative Transporters: 3, 1
- Pentose and glucuronate interconversions: 3, 1
- Aromatic Compounds Degradation, B Ketoadipate pathway: 2, 0
- Fatty Acid Degradation: 2, 2
- Propanoate metabolism: 2, 1
- Thiamine metabolism: 2, 1
- Lipid & Cell Wall Metabolism: 2, 1
- Secondary transporters: 2, 0
- Purine metabolism: 2, 1
- Glycerolipid metabolism: 2, 0
- Folate biosynthesis: 2, 2
- Riboflavin metabolism: 2, 2
- Lysine metabolism: 2, 0
- Polyprenyl Metabolism: 2, 1
- Glycine, serine and threonine metabolism: 2, 2
- Glyoxylate Metabolism: 2, 0
- Glyoxylate and dicarboxylate metabolism: 2, 1
- Calvin cycle/Pentose phosphate pathway: 2, 0
- Starch and sucrose metabolism: 2, 1
- Mannitol Metabolism: 2, 0
- Oxidoreduction of electron transfer metabolites: 2, 2
- Biomass and maintenance functions: 2, 3
- Gluconeogenesis: 2, 0
- Glycogen and sucrose metabolism: 2, 0
- Benzoate degradation: 1, 0
- 3PG transport: 1, 0
- Urea cycle and metabolism of amino groups: 1, 0
- Aminosugars metabolism: 1, 0
- Coenzymes and prosthetic groups: 1, 0
- Purine metabolism (De novo): 1, 2
- IMP Biosynthesis: 1, 1
- Stickland Reaction: 1, 0
- Tryptophan metabolism: 1, 0
- Phenylalanine, tyrosine and tryptophan biosynthesis: 1, 1
- beta-Alanine metabolism: 1, 0
- UTP/CTP de novo Synthesis: 1, 1
- Phenylacetyl-CoA pathway: 1, 0
- Tetrahydrobiopterin: 1, 0
- Fatty acid activation: 1, 0
- Iron uptake and metabolism: 1, 1
- Membrane bioenergetics: 1, 1
- One carbon pool by folate: 1, 2
- DGLU transport: 1, 0
- Glutathione metabolism: 1, 0
- Terpenoid backbone biosynthesis: 1, 0
- Citrate cycle (TCA cycle): 1, 0
- ICIT transport: 1, 0
- Fatty acid elongation: 1, 3
- 1 2 Propanediol Catabolism: 1, 0
- Inositol Metabolism: 1, 0
- Wood Ljungadhl Pathway: 1, 0
- Nicotinate and nicotinamide metabolism: 1, 0
- Other: 1, 0
- Arabinogalactan biosynthesis: 1, 1
- ORN transport: 1, 1
- Phenylalanine metabolism: 1, 3
- Homogentisate Pathway: 1, 0
- Respiration: 1, 0
- Pyridoxine Metabolism: 1, 0
- Carbon fixation: 1, 0
- Alanine, aspartate and glutamate metabolism: 1, 0
- FUM transport: 1, 0
- SUC transport: 1, 0
- Cell wall biosynthesis: 1, 0
- Lipopolysaccharide biosynthesis: 1, 1
- Cofactor and Prosthetic Group Metabolism: 1, 4
- Nucleotide interconversion: 1, 0
- UREA CYCLE: 1, 0
- Aromatic Compounds Degradation, Toluene Pathway: 1, 0

Biomass reaction Biomass reaction: 0.000215957 10-Formyltetrahydrofolate + 0.497466 L-Alanine + 0.000215957 S-Adenosyl-L-methionine + 0.286451 L-Arginine + 0.233442 L-Asparagine + 0.233442 L-Aspartate + 52.4155 ATP + 0.00504062 Calcium + 0.00504062 Chloride + 0.000557809 Coenzyme A + 9.68419e-05 Co2+ + 0.129292 CTP + 0.000686609 Cu2+ + 0.0886878 L-Cysteine + 0.0253397 DATP + 0.0261638 DCTP + 0.0261638 DGTP + 0.0253397 DTTP + 0.000215957 Flavin adenine dinucleotide oxidized + 0.00650293 Fe2+ + 0.00756142 Fe3+ + 0.254849 L-Glutamine + 0.254849 L-Glutamate + 0.59329 Glycine + 0.208303 GTP + 47.0666 H2O + 0.0917461 L-Histidine + 0.281354 L-Isoleucine + 0.189029 Potassium + 0.436303 L-Leucine + 0.332324 L-Lysine + 0.148832 L-Methionine + 0.00840103 Magnesium + 0.000215957 5,10-Methylenetetrahydrofolate + 0.000669178 Mn2+ + 9.68419e-05 Menaquinol 8 + 0.00177318 Nicotinamide adenine dinucleotide + 0.000432883 Nicotinamide adenine dinucleotide phosphate + 0.179414 L-Phenylalanine + 0.214074 L-Proline + 0.000215957 Pyridoxal 5'-phosphate + 0.000215957 Riboflavin + 0.208977 L-Serine + 0.004201 Sulfate + 0.000215957 5,6,7,8-Tetrahydrofolate + 0.000215957 Thiamine diphosphate + 0.245675 L-Threonine + 0.0550478 L-Tryptophan + 0.133541 L-Tyrosine + 0.0968419 Undecaprenyl-diphospho-N-acetylmuramoyl-(N-acetylglucosamine)-L-ala-D-glu-meso-2,6-diaminopimeloyl-D-ala-D-ala + 0.139553 UTP + 0.409798 L-Valine + 0.000330231 Zinc => 52.2462 ADP + 52.2462 H+ + 52.242 Phosphate + 0.749462 Diphosphate